A KEGG organism pathway
Organism: Escherichia coli O83:H1 NRG 857C (AIEC) (Prokaryotes > Bacteria > Enterobacteria > Escherichia)
The steps and any description are KEGG's general ones. This genome's genes are matched to them by orthology.

## Reactions
- Acetaldehyde => Acetyl-CoA. Acetaldehyde + CoA + NAD+ <=> Acetyl-CoA + NADH + H+ (R00228, EC 1.2.1.10). Catalysed by acetaldehyde dehydrogenase / alcohol dehydrogenase: NRG857_06370.
- Phenol => 4-Hydroxybenzoate. 4-Hydroxybenzoate <=> Phenol + CO2 (R01238, EC 4.1.1.61). Catalysed by flavin prenyltransferase: NRG857_11705.
- 1-Hydroxymethylnaphthalene => 1-Naphthaldehyde. 1-Hydroxymethylnaphthalene + NAD+ <=> 1-Naphthaldehyde + NADH + H+ (R06917, EC 1.1.1.1). Catalysed by S-(hydroxymethyl)glutathione dehydrogenase / alcohol dehydrogenase: NRG857_01685; acetaldehyde dehydrogenase / alcohol dehydrogenase: NRG857_06370; alcohol dehydrogenase, propanol-preferring: NRG857_07330; alcohol dehydrogenase: NRG857_17860.
- (2-Naphthyl)methanol => 2-Naphthaldehyde. (2-Naphthyl)methanol + NAD+ <=> 2-Naphthaldehyde + NADH + H+ (R06927, EC 1.1.1.1). Catalysed by S-(hydroxymethyl)glutathione dehydrogenase / alcohol dehydrogenase: NRG857_01685; acetaldehyde dehydrogenase / alcohol dehydrogenase: NRG857_06370; alcohol dehydrogenase, propanol-preferring: NRG857_07330; alcohol dehydrogenase: NRG857_17860.

Name of this pathway: Degradation of aromatic compounds - Escherichia coli O83:H1 NRG 857C (AIEC)
KEGG pathway eln01220
Class: Pathway map
